Reactions with no subsystem in an organism or community that the file does not name (part 1 of 2)
Subsystem of Model Exported from COBRA Toolbox (emilpaulitz/PCM), a genome-scale metabolic model of an organism or community that the file does not name. It holds 253 reactions and 426 genes.

- Nicotinamide adenine dinucleotide phosphate + Malate <=> Nicotinamide adenine dinucleotide phosphate - reduced + Oxaloacetate + H+, proton in the chloroplast. (S)-malate:NADP+ oxidoreductase (EC 1.1.1.82), encoded by ATTul_0_5G56680.
- Oxaloacetate + Arogenate <=> Aspartate + Prephenate in the chloroplast. L-arogenate:2-oxoglutarate aminotransferase (EC 2.6.1.57, 2.6.1.78), encoded by At2g22250. Imported from aragem model, gpr from Uniprot
- Guanosine triphosphate + Aspartate + Inosine 5-Monophosphate => Orthophosphate + Guanosine diphosphate + 2 H+, proton + adenylo-succinate in the chloroplast. IMP_L-Aspartate ligase (EC 6.3.4.4), encoded by ATTul_0_3G52420.
- Nicotinamide adenine dinucleotide + 2 Glutathione <=> Nicotinamide adenine dinucleotide - reduced + H+, proton + Glutathione disulfide in the chloroplast. glutathione:NAD+ oxidoreductase (EC 1.8.1.7), encoded by ATTul_0_3G49620.
- Nicotinamide adenine dinucleotide phosphate - reduced + H+, proton + Glutathione disulfide => Nicotinamide adenine dinucleotide phosphate + 2 Glutathione in the chloroplast. glutathione:NADP+ oxidoreductase (EC 1.8.1.7), encoded by ATTul_0_3G49620.
- 2 Glutathione + Adenosine 5-phosphosulfate => Adenosine 5-monophosphate + 2 H+, proton + Sulfite + Glutathione disulfide in the chloroplast. APS reductase (EC 1.8.4.9), encoded by ATTul_0_1G55190 or ATTul_0_4G14450 or ATTul_0_4G29510.
- Adenosine 5-triphosphate + Adenosine 5-monophosphate <=> 2 Adenosine 5-diphosphate in the chloroplast. ATP:AMP phosphotransferase (EC 2.7.4.3), encoded by ATTul_0_5G35390.
- Adenosine 5-triphosphate + H+, proton + IDP <=> Adenosine 5-diphosphate + ITP in the chloroplast. ATP:IDP phosphotransferase (EC 2.7.4.6), encoded by ATTul_0_5G61530.
- Adenosine 5-triphosphate + Carbamate <=> Adenosine 5-diphosphate + H+, proton + Carbamoyl phosphate in the chloroplast. ATP:carbamate phosphotransferase (EC 6.3.5.5), encoded by ATTul_0_1G36750 or ATTul_0_3G36640.
- Adenosine 5-triphosphate + 3-Phosphoglycerate <=> Adenosine 5-diphosphate + 3-Phospho-D-glyceroyl phosphate in the chloroplast. ATP:3-phospho-D-glycerate 1-phosphotransferase (EC 2.7.2.3), encoded by ATTul_0_1G51580 or ATTul_0_3G21570.
- Adenosine 5-triphosphate + Uridine 5-phosphate <=> Adenosine 5-diphosphate + Uridine diphosphate in the chloroplast. ATP:UMP phosphotransferase (EC 2.7.4.14, 2.7.4.22), encoded by At3g18680.
- Adenosine 5-triphosphate + H+, proton + dTDP <=> Adenosine 5-diphosphate + dTTP in the chloroplast. ATP:dTDP phosphotransferase (EC 2.7.4.6), encoded by At4g11010 or At5g63310 or At4g23900.
- Adenosine 5-triphosphate + H+, proton + dCDP <=> Adenosine 5-diphosphate + dCTP in the chloroplast. ATP:dCDP phosphotransferase (EC 2.7.4.6), encoded by At4g11010 or At5g63310 or At4g23900.
- Adenosine 5-triphosphate + dUDP <=> Adenosine 5-diphosphate + dUTP in the chloroplast. ATP:dUDP phosphotransferase (EC 2.7.4.6), encoded by At4g11010 or At5g63310 or At4g23900.
- Adenosine 5-triphosphate + GMP <=> Adenosine 5-diphosphate + Guanosine diphosphate + 2 H+, proton in the chloroplast. ATP:GMP phosphotransferase (EC 2.7.4.8), encoded by At3g06200. Imported from aragem model, gpr from Uniprot
- Adenosine 5-triphosphate + Cytidine 5-monophosphate <=> Adenosine 5-diphosphate + CDP in the chloroplast. ATP:CMP phosphotransferase (EC 2.7.4.14, 2.7.4.25), encoded by A0A699GDF5. Imported from aragem model, gpr from Uniprot
- Adenosine 5-diphosphate + H+, proton + Sucrose <=> ADP-Glucose + D-Fructose in the chloroplast. ADP-glucose:D-fructose 2-alpha-D-glucosyltransferase (EC 2.4.1.13), encoded by At5g49190. Evidence and GPR from Uniprot or BRENDA
- Adenosine 5-diphosphate + Thioredoxin => H2O, water + dADP + Thioredoxin disulfide in the chloroplast. 2'-deoxyadenosine 5'-diphosphate:oxidized-thioredoxin 2'-oxidoreductase (EC 1.17.4.1), no gene assigned. Evidence and GPR from Uniprot or BRENDA
- H2O, water + Fructose 1,6-bisphosphate => Orthophosphate + 2 H+, proton + D-Fructose 6-phosphate in the chloroplast. D-Fructose-1,6-bisphosphate 1-phosphohydrolase (EC 3.1.3.11), encoded by ATTul_0_3G49050.
- Guanosine diphosphate + Phosphoenolpyruvate + H+, proton => Pyruvate + Guanosine triphosphate in the chloroplast. GTP:pyruvate 2-O-phosphotransferase (EC 2.7.1.40), encoded by (ATTul_0_1G39020 and ATTul_0_3G32060) or (ATTul_0_3G32060 and ATTul_0_5G51470).
- Pyruvate + H+, proton + (R)-N6-lipoyl-L-lysyl-[protein] => CO2, carbon dioxide + (R)-N6-(S8-acetyldihydrolipoyl)-L-lysine residue in the chloroplast. pyruvate:[dihydrolipoyllysine-residue acetyltransferase]-lipoyllysine 2-oxidoreductase (decarboxylating, acceptor-acetylating) (EC 1.2.4.1), encoded by ATTul_0_1G10090 or ATTul_0_1G36970 or ATTul_0_2G33590.
- H+, proton + Prephenate <=> H2O, water + CO2, carbon dioxide + Phenylpyruvate in the chloroplast. prephenate hydro-lyase (decarboxylating; phenylpyruvate-forming) (EC 4.2.1.91, 4.2.1.51), encoded by ATTul_0_1G17090 or ATTul_0_2G27140 or ATTul_0_3G16890 or ATTul_0_5G29270.
- H2O, water + Inosine 5-Monophosphate <=> 5-Formamidoimidazole-4-carboxamide ribotide in the chloroplast. IMP 1,2-hydrolase (decyclizing) (EC 3.5.4.10), encoded by ATTul_0_2G34020.
- H2O, water + 5,10-Methenyltetrahydrofolate <=> H+, proton + 10-Formyltetrahydrofolate in the chloroplast. 5,10-Methenyltetrahydrofolate 5-hydrolase (decyclizing) (EC 3.5.4.9), encoded by ATTul_0_4G10910.
- Phosphoenolpyruvate + H+, proton + CDP => Pyruvate + Cytidine triphosphate in the chloroplast. CTP:pyruvate 2-O-phosphotransferase (EC 2.7.1.40), encoded by (ATTul_0_1G39020 and ATTul_0_3G32060) or (ATTul_0_3G32060 and ATTul_0_5G51470).
- ThPP, Thiamine pyrophosphate + 2-Acetolactate <=> Pyruvate + 2-(alpha-Hydroxyethyl)thiamine diphosphate in the chloroplast. 2-Acetolactate pyruvate-lyase (carboxylating) (EC 2.2.1.6), encoded by ATTul_0_3G43760.
- Pyruvate + ThPP, Thiamine pyrophosphate + H+, proton => CO2, carbon dioxide + 2-(alpha-Hydroxyethyl)thiamine diphosphate in the chloroplast. AL synthase (EC 2.2.1.6, 1.2.4.1), encoded by ATTul_0_3G43760.
- H+, proton + 2-Oxobutanoate + 2-(alpha-Hydroxyethyl)thiamine diphosphate <=> ThPP, Thiamine pyrophosphate + (S)-2-Aceto-2-hydroxybutanoate in the chloroplast. (S)-2-Aceto-2-hydroxybutanoate pyruvate-lyase (carboxylating) (EC 2.2.1.6), encoded by ATTul_0_3G43760.
- H+, proton + 5-amino-1-(5-phosphonato-D-ribosyl)imidazolium-4-carboxylate <=> CO2, carbon dioxide + 5-Aminoimidazole ribonucleotide in the chloroplast. 1-(5-phospho-D-ribosyl)-5-amino-4-imidazolecarboxylate carboxy-lyase (EC 4.1.1.21), encoded by ATTul_0_2G36560.
- H+, proton + Bicarbonate <=> H2O, water + CO2, carbon dioxide in the chloroplast. carbonate hydro-lyase (carbon-dioxide-forming) (EC 4.2.1.1), encoded by ATTul_0_3G10560.
- H2O, water + Phosphoenolpyruvate + Erythrose 4-phosphate <=> Orthophosphate + 3-Deoxy-D-arabino-heptulosonate-7-phosphate in the chloroplast. Phosphoenolpyruvate:D-erythrose-4-phosphate C-(1-carboxyvinyl)transferase (phosphate hydrolysing, 2-carboxy-2-oxoethyl-forming) (EC 2.5.1.54), encoded by ATTul_0_1G30830 or ATTul_0_4G41030 or ATTul_0_4G47480.
- 3-Deoxy-D-arabino-heptulosonate-7-phosphate => Orthophosphate + 3-Dehydroquinate in the chloroplast. 2-Dehydro-3-deoxy-D-arabino-heptonate 7-phosphate phosphate-lyase (cyclyzing) (EC 4.2.3.4), encoded by ATTul_0_5G64400.
- 3-Dehydroquinate <=> H2O, water + 3-Dehydroshikimate in the chloroplast. 3-dehydroquinate hydro-lyase (EC 4.2.1.10), encoded by ATTul_0_3G15550.
- H2O, water + Sedoheptulose 1,7-bisphosphate => Orthophosphate + Sedoheptulose 7-phosphate in the chloroplast. Sedoheptulose 1,7-bisphosphate 1-phosphohydrolase (EC 3.1.3.11, 3.1.3.37), encoded by ATTul_0_3G50740.
- Adenosine 5-triphosphate + Sedoheptulose 7-phosphate => Adenosine 5-diphosphate + H+, proton + Sedoheptulose 1,7-bisphosphate in the chloroplast. ATP:Sedoheptulose 7-phosphate 1-phosphotransferase (EC 2.7.1.11), encoded by ATTul_0_2G22310 or ATTul_0_5G59900.
- Adenosine 5-diphosphate + 3 H+, proton + D-Ribose 5-phosphate => Orthophosphate + ADP-ribose in the chloroplast. ADP:D-ribose-5-phosphate adenylyltransferase (EC 2.7.7.35), encoded by unknown gene. Evidence and GPR from Uniprot or BRENDA
- H2O, water + ADP-ribose => Adenosine 5-monophosphate + 4 H+, proton + D-Ribose 5-phosphate in the chloroplast. ADP-ribose ribophosphohydrolase (EC 3.6.1.13, 3.6.1.21, 3.6.1.53), encoded by At2g42070 or At4g11980. Imported from aragem model, gpr from Uniprot
- Diphosphate, Pyrophosphate + Adenosine 5-monophosphate <=> 5-Phosphoribosyl 1-pyrophosphate + Adenine in the chloroplast. AMP:diphosphate phospho-D-ribosyltransferase (EC 2.4.2.7), encoded by At1g27450.
- Diphosphate, Pyrophosphate + 1-(5-Phospho-D-ribosyl)-ATP <=> Adenosine 5-triphosphate + 6 H+, proton + 5-Phosphoribosyl 1-pyrophosphate in the chloroplast. 1-(5-phospho-D-ribosyl)-ATP:diphosphate phospho-alpha-D-ribosyl-transferase (EC 2.4.2.17), encoded by ATTul_0_1G18620 or ATTul_0_1G52480.
- Adenosine 5-triphosphate + Uridine diphosphate => Adenosine 5-diphosphate + Uridine triphosphate in the chloroplast. ATP:UDP phosphotransferase (EC 2.7.4.6), encoded by ATTul_0_5G61530.
- Uridine triphosphate + H+, proton + D-Fructose 6-phosphate => Uridine diphosphate + Fructose 1,6-bisphosphate in the chloroplast. UTP:D-fructose-6-phosphate 1-phosphotransferase (EC 2.7.1.11), encoded by ATTul_0_2G22310 or ATTul_0_5G59900.
- Uridine diphosphate + Phosphoenolpyruvate + H+, proton => Pyruvate + Uridine triphosphate in the chloroplast. UTP:pyruvate 2-O-phosphotransferase (EC 2.7.1.40), encoded by (ATTul_0_1G39020 and ATTul_0_3G32060) or (ATTul_0_3G32060 and ATTul_0_5G51470).
- Pyruvate + Aspartate 4-semialdehyde => H2O, water + H+, proton + (2S,4S)-4-Hydroxy-2,3,4,5-tetrahydrodipicolinate in the chloroplast. Tetrahydrodipicolinate synthase (EC 4.3.3.7), encoded by ATTul_0_2G44190.
- H2O, water + L-Histidinol phosphate => Orthophosphate + 2 H+, proton + L-histidinol in the chloroplast. L-histidinol-phosphate phosphohydrolase (EC 3.1.3.15), no gene assigned.
- Phosphoenolpyruvate + 2 H+, proton + IDP => Pyruvate + ITP in the chloroplast. ITP:pyruvate 2-O-phosphotransferase (EC 2.7.1.40), encoded by (ATTul_0_1G39020 and ATTul_0_3G32060) or (ATTul_0_3G32060 and ATTul_0_5G51470).
- Pyruvate + H+, proton + Glyceraldehyde 3-phosphate => CO2, carbon dioxide + 1-Deoxy-D-xylulose_5-phosphate in the chloroplast. 1-deoxy-D-xylulose-5-phosphate_synthase (EC 2.2.1.7), encoded by ATTul_0_3G30680 or ATTul_0_4G23350.
- Nicotinamide adenine dinucleotide phosphate + 2-C-Methyl-D-erythritol_4-phosphate <=> Nicotinamide adenine dinucleotide phosphate - reduced + H+, proton + 1-Deoxy-D-xylulose_5-phosphate in the chloroplast. 1-deoxy-D-xylulose-5-phosphate_isomeroreductase (EC 1.1.1.267), encoded by ATTul_0_5G61020.
- Cytidine triphosphate + H+, proton + D-Fructose 6-phosphate => CDP + Fructose 1,6-bisphosphate in the chloroplast. CTP:D-fructose-6-phosphate 1-phosphotransferase (EC 2.7.1.11), encoded by ATTul_0_2G22310 or ATTul_0_5G59900.
- Adenosine 5-triphosphate + CDP => Adenosine 5-diphosphate + Cytidine triphosphate in the chloroplast. ATP:CDP phosphotransferase (EC 2.7.4.6), encoded by ATTul_0_5G61530.
- Cytidine triphosphate + H+, proton + 2-C-Methyl-D-erythritol_4-phosphate <=> Diphosphate, Pyrophosphate + 4-Cytidine_5-diphospho-2-C-methyl-D-erythritol in the chloroplast. 2-C-methyl-D-erythritol 4-phosphate cytidylyltransferase (EC 2.7.7.60), encoded by ATTul_0_2G11560.
- Diphosphate, Pyrophosphate + N-(5-Phospho-D-ribosyl)anthranilate <=> Anthranilate + 5-Phosphoribosyl 1-pyrophosphate in the chloroplast. N-(5-Phospho-D-ribosyl)anthranilate:pyrophosphate phosphoribosyl-transferase (EC 2.4.2.18), encoded by ATTul_0_5G25500.
- 2 H+, proton + 5-Phosphoribosyl 1-pyrophosphate + quinolinate => CO2, carbon dioxide + Diphosphate, Pyrophosphate + Nicotinic acid ribonucleotide in the chloroplast. quinolinic acid phosphoribosyltransferase (EC 2.4.2.19), no gene assigned.
- H2O, water + Diphosphate, Pyrophosphate => 2 Orthophosphate + H+, proton in the chloroplast. inorganic PPiase (EC 3.6.1.1), encoded by ATTul_0_5G17860.
- Nicotinamide adenine dinucleotide + Orthophosphate + Glyceraldehyde 3-phosphate <=> Nicotinamide adenine dinucleotide - reduced + H+, proton + 3-Phospho-D-glyceroyl phosphate in the chloroplast. D-glyceraldehyde-3-phosphate:NAD+ oxidoreductase (phosphorylating) (EC 1.2.1.12, 1.2.1.59), encoded by ATTul_0_1G25090 or ATTul_0_1G71750.
- Nicotinamide adenine dinucleotide phosphate - reduced + H+, proton + 3-Phospho-D-glyceroyl phosphate => Nicotinamide adenine dinucleotide phosphate + Orthophosphate + Glyceraldehyde 3-phosphate in the chloroplast. D-glyceraldehyde-3-phosphate:NADP+ oxidoreductase (phosphorylating) (EC 1.2.1.13, 1.2.1.59), encoded by ((ATTul_0_1G21780 or ATTul_0_3G35510) and (ATTul_0_1G42120 or ATTul_0_3G35510)) or ((ATTul_0_1G42120 or ATTul_0_3G35510) and (ATTul_0_1G21780 or ATTul_0_3G35510)).
- D-Fructose 6-phosphate + Glyceraldehyde 3-phosphate <=> 2 H+, proton + Xylulose 5-phosphate + Erythrose 4-phosphate in the chloroplast. D-Fructose 6-phosphate:D-glyceraldehyde-3-phosphate glycolaldehyde transferase (EC 2.2.1.1), encoded by ATTul_0_2G44070 or ATTul_0_3G55330.
- Fructose 1,6-bisphosphate <=> 4 H+, proton + Dihydroxyacetone phosphate + Glyceraldehyde 3-phosphate in the chloroplast. D-fructose-1,6-bisphosphate D-glyceraldehyde-3-phosphate-lyase (glycerone-phosphate-forming) (EC 4.1.2.13), encoded by ATTul_0_2G10320 or ATTul_0_2G21350 or ATTul_0_4G46450.
- Phosphoenolpyruvate + H+, proton + dADP => Pyruvate + dATP in the chloroplast. dATP:pyruvate 2-O-phosphotransferase (EC 2.7.1.40), encoded by (ATTul_0_1G39020 and ATTul_0_3G32060) or (ATTul_0_3G32060 and ATTul_0_5G51470).
- alpha-Ketoglutarate, 2-Oxoglutarate + H+, proton + D-Alanine <=> Pyruvate + D-Glutamate in the chloroplast. D-alanine:2-oxoglutarate aminotransferase (EC 2.6.1.21), encoded by At5g57850. Imported from aragem model, gpr from Uniprot
- Adenosine 5-triphosphate + Pyruvate + Bicarbonate => Adenosine 5-diphosphate + Orthophosphate + Oxaloacetate + H+, proton in the chloroplast. pyruvate:carbon-dioxide ligase (ADP-forming) (EC 6.4.1.1), encoded by Potri.010G183200 or Potri.008G074100. Evidence and GPR from Uniprot or BRENDA
- Orthophosphate + Oxaloacetate + H+, proton => H2O, water + CO2, carbon dioxide + Phosphoenolpyruvate in the chloroplast. phosphate:oxaloacetate carboxy-lyase (adding phosphate;phosphoenolpyruvate-forming) (EC 4.1.1.31), no gene assigned. Imported from aragem model, gpr from Uniprot
- H2O, water + 1-(5-Phospho-D-ribosyl)-ATP => Diphosphate, Pyrophosphate + 3 H+, proton + Phosphoribosyl-AMP in the chloroplast. Phosphoribosyl-ATP pyrophosphohydrolase (EC 3.6.1.31), no gene assigned.
- [PR0101] Isopentenyl_diphosphate + [PR010301] trans_trans-Farnesyl_diphosphate <=> Diphosphate, Pyrophosphate + Geranylgeranyl_diphosphate in the chloroplast. geranylgeranyl pyrophosphate synthetase d0 (EC 2.5.1.29), encoded by At1g17050 or At1g78510 or ATTul_0_2G18750 or ATTul_0_4G44300 or ATTul_0_3G23500 or ATTul_0_3G23530 or ATTul_0_3G23550 or ATTul_0_3G23500 or ATTul_0_3G23530 or ATTul_0_3G23550 or ATTul_0_3G23500 or ATTul_0_3G23530 or ATTul_0_3G23550 or ATTul_0_3G23500 or ATTul_0_3G23530 or ATTul_0_3G23550 or ATTul_0_3G23500 or ATTul_0_3G23530 or ATTul_0_3G23550 or ATTul_0_2G18750 or ATTul_0_4G44300 or (ATTul_0_4G45950 and (ATTul_0_2G18750 or ATTul_0_4G44300)).
- Diphosphate, Pyrophosphate + all-trans-Octaprenyl diphosphate => [PR0101] Isopentenyl_diphosphate + all-trans-Heptaprenyl diphosphate in the chloroplast. rxn12008 (EC 2.5.1.-), encoded by At4g36810 or At1g78510 or At3g14530 or At2g18620 or At3g29430 or At3g14550 or At1g22940 or At3g14510 or At3g32040. Imported from aragem model, gpr from Uniprot
- [PR0101] Isopentenyl_diphosphate <=> Dimethylallyl_diphosphate in the chloroplast. isopentenyl-diphosphate Delta3-Delta2-isomerase (EC 5.3.3.2), encoded by ATTul_0_3G11840 or ATTul_0_5G24010.
- [PR0101] Isopentenyl_diphosphate + Dimethylallyl_diphosphate => Diphosphate, Pyrophosphate + Geranyl_diphosphate in the chloroplast. dimethylallyltranstransferase_d0 (EC 2.5.1.1), no gene assigned.
- Diphosphate, Pyrophosphate + Uridine 5-phosphate <=> Uracil + 5-Phosphoribosyl 1-pyrophosphate in the chloroplast. UMP:diphosphate phospho-alpha-D-ribosyltransferase (EC 2.4.2.9), encoded by At3g53900.
- Nicotinamide adenine dinucleotide phosphate + 5,6-Dihydrouracil <=> Nicotinamide adenine dinucleotide phosphate - reduced + H+, proton + Uracil in the chloroplast. 5,6-Dihydrouracil:NADP+ oxidoreductase (EC 1.3.1.2), encoded by At3g17810.
- 3 Nicotinamide adenine dinucleotide phosphate - reduced + 3 H+, proton + Geranylgeranyl_diphosphate => 3 Nicotinamide adenine dinucleotide phosphate + [PR010401] Phytyl_diphosphate in the chloroplast. geranylgeranyl reductase (EC 1.3.1.83), encoded by ATTul_0_1G67010.
- Indoleglycerol phosphate <=> 2 H+, proton + Glyceraldehyde 3-phosphate + Indole in the chloroplast. (1S,2R)-1-C-(indol-3-yl)glycerol 3-phosphate D-glyceraldehyde-3-phosphate-lyase (EC 4.2.1.20, 4.1.2.8), encoded by (ATTul_0_3G49600 and (ATTul_0_4G34570 or ATTul_0_5G53290)) or (ATTul_0_3G49600 and (ATTul_0_4G34570 or ATTul_0_5G53290)).
- Nicotinamide adenine dinucleotide phosphate - reduced + H+, proton + 3-Dehydroshikimate => Nicotinamide adenine dinucleotide phosphate + Shikimate in the chloroplast. shikimate:NADP+ 3-oxidoreductase (EC 1.1.1.25, 1.1.1.282), encoded by ATTul_0_3G15550.
- Adenosine 5-triphosphate + Shikimate => Adenosine 5-diphosphate + H+, proton + Shikimate 3-phosphate in the chloroplast. SA kinase (EC 2.7.1.71), no gene assigned.
- alpha-Ketoglutarate, 2-Oxoglutarate + H+, proton + L-Histidinol phosphate <=> Glutamate + 3-(Imidazol-4-yl)-2-oxopropyl phosphate in the chloroplast. 5-Amino-2-oxopentanoate:2-oxoglutarate aminotransferase (EC 2.6.1.9), encoded by ATTul_0_1G64540.
- Adenosine 5-triphosphate + Glutamate + Cysteine => Adenosine 5-diphosphate + Orthophosphate + gamma-L-Glutamyl-L-cysteine in the chloroplast. L-glutamate:L-cysteine gamma-ligase (ADP-forming) (EC 6.3.2.2), encoded by ATTul_0_4G30510.
- Adenosine 5-triphosphate + Glycine + gamma-L-Glutamyl-L-cysteine => Adenosine 5-diphosphate + Orthophosphate + Glutathione + 2 H+, proton in the chloroplast. gamma-L-glutamyl-L-cysteine:glycine ligase (ADP-forming) (EC 6.3.2.3), encoded by At5g27380. Imported from aragem model, gpr from Uniprot
- Hydrogen peroxide + 2 Glutathione => 2 H2O, water + Glutathione disulfide in the chloroplast. glutathione:hydrogen-peroxide oxidoreductase (EC 1.11.1.9), encoded by At4g31870. Imported from aragem model, gpr from Uniprot
- H2O, water + Phosphoribosyl-AMP => 5-(5-Phospho-D-ribosylaminoformimino)-1-(5-phosphoribosyl)-imidazole-4-carboxamide in the chloroplast. 1-(5-phospho-D-ribosyl)-AMP 1,6-hydrolase (EC 3.5.4.19), no gene assigned.
- 5-(5-Phospho-D-ribosylaminoformimino)-1-(5-phosphoribosyl)-imidazole-4-carboxamide => N-(5'-Phospho-D-1'-ribulosylformimino)-5-amino-1-(5''-phospho-D-ribosyl)-4-imidazolecarboxamide in the chloroplast. N-(5'-phospho-D-ribosylformimino)-5-amino-1- (5''-phospho-D-ribosyl)-4-imidazolecarboxamide ketol-isomerase; (EC 5.3.1.16), no gene assigned.
- Glutamine + N-(5'-Phospho-D-1'-ribulosylformimino)-5-amino-1-(5''-phospho-D-ribosyl)-4-imidazolecarboxamide => Glutamate + 3 H+, proton + D-erythro-1-(Imidazol-4-yl)glycerol 3-phosphate + 5-amino-1-(5-phospho-D-ribosyl)imidazole-4-carboxamide in the chloroplast. 5-[(5-phospho-1-deoxy-D-ribulos-1-ylamino)methylideneamino]-1-(5-phospho-beta-D-ribosyl)imidazole-4-carboxamide D-erythro-1-(imidazol-4-yl)glycerol 3-phosphate-lyase (L-glutamine-hydrolysing; 5-amino-1-(5-phospho-beta-D-ribosyl)imidazole-4-carboxamide-forming) (EC 4.3.2.10), encoded by ATTul_0_4G34320.
- alpha-Ketoglutarate, 2-Oxoglutarate + Arogenate <=> Glutamate + Prephenate in the chloroplast. L-arogenate:2-oxoglutarate aminotransferase (EC 2.6.1.79), encoded by ATTul_0_2G22120.
- Adenosine 5-triphosphate + Ammonia + Glutamate => Adenosine 5-diphosphate + Orthophosphate + Glutamine + H+, proton in the chloroplast. Gln synthetase (EC 6.3.1.2), encoded by ATTul_0_5G35710.
- Glutamine + Chorismate => Pyruvate + Glutamate + H+, proton + Anthranilate in the chloroplast. Chorismate pyruvate-lyase (amino-accepting) (EC 4.1.3.27), encoded by (At1g24807 and ATTul_0_2G28870 and At3g55870 and At5g57890) or (At1g24909 and ATTul_0_2G28870 and At3g55870 and At5g57890) or (At1g25220 and ATTul_0_2G28870 and At3g55870 and At5g57890) or (At1g24807 and ATTul_0_2G28870 and At5g05730 and At5g57890) or (At1g24909 and ATTul_0_2G28870 and At5g05730 and At5g57890) or (At1g25220 and ATTul_0_2G28870 and At5g05730 and At5g57890). GPR curated from Uniprot stating that this enzyme is aheterotetramer, and a phylogenetic tree from an MSA of allgenes from KEGG associated to this reaction to find out whichof the genes not manually curated in Uniprot is an isoform ofwhich manually curated subunit.
- H2O, water + Glutamate + H+, proton + 2,3,4,5-Tetrahydrodipicolinate => alpha-Ketoglutarate, 2-Oxoglutarate + Diaminopimelate in the chloroplast. DAP aminotransferase (EC 2.6.1.83), encoded by ATTul_0_4G41220.
- Ammonia + alpha-Ketoglutarate, 2-Oxoglutarate + 2 H+, proton + 2 Reduced ferredoxin => H2O, water + Glutamate + 2 Oxidized ferredoxin in the chloroplast. L-glutamate:ferredoxin oxidoreductase (deaminating) (EC 1.4.7.1), encoded by ATTul_0_2G40030 or ATTul_0_5G12960 or ATTul_0_5G51990.
- H2O, water + CO2, carbon dioxide + Ribulose 1,5-bisphosphate => 2 H+, proton + 2 3-Phosphoglycerate + rubisco carboxylation/oxygenation constraint in the chloroplast. RuBisCO (EC 4.1.1.39), encoded by ((ATTul_0_CG10330 or ATTul_0_CG10450 or ATTul_0_CG10550) and (ATTul_0_1G59960 or ATTul_0_5G37650 or ATTul_0_5G37660)) or ((ATTul_0_CG10330 or ATTul_0_CG10450 or ATTul_0_CG10550) and (ATTul_0_1G59960 or ATTul_0_5G37650 or ATTul_0_5G37660)) or ((ATTul_0_CG10330 or ATTul_0_CG10450 or ATTul_0_CG10550) and (ATTul_0_1G59960 or ATTul_0_5G37650 or ATTul_0_5G37660)) or ((ATTul_0_CG10330 or ATTul_0_CG10450 or ATTul_0_CG10550) and (ATTul_0_1G59960 or ATTul_0_5G37650 or ATTul_0_5G37660)).
- 2 H+, proton + beta-D-glucose 6-phosphate <=> D-Fructose 6-phosphate in the chloroplast. beta-D-Glucose 6-phosphate ketol-isomerase (EC 5.3.1.9), encoded by ATTul_0_4G31990.
- ITP + D-Fructose 6-phosphate => IDP + Fructose 1,6-bisphosphate in the chloroplast. ITP:D-fructose-6-phosphate 1-phosphotransferase (EC 2.7.1.11), encoded by ATTul_0_2G22310 or ATTul_0_5G59900.
- 2 H+, proton + D-Mannose 6-phosphate <=> D-Fructose 6-phosphate in the chloroplast. D-mannose-6-phosphate aldose-ketose-isomerase (EC 5.3.1.8), encoded by Potri.004G099100 or Potri.017G115500. Evidence and GPR from Uniprot or BRENDA
- 3 H+, proton + N-(5-Phospho-D-ribosyl)anthranilate => 1-(2-Carboxyphenylamino)-1-deoxy-D-ribulose 5-phosphate in the chloroplast. N-(5-Phospho-beta-D-ribosyl)anthranilate ketol-isomerase (EC 5.3.1.24), encoded by ATTul_0_1G36340 or ATTul_0_5G14280.
- 1-(2-Carboxyphenylamino)-1-deoxy-D-ribulose 5-phosphate => H2O, water + CO2, carbon dioxide + Indoleglycerol phosphate in the chloroplast. 1-(2-Carboxyphenylamino)-1-deoxy-D-ribulose-5-phosphate carboxy-lyase(cyclizing) (EC 4.1.1.48), no gene assigned.
- H2O, water + Adenosine 3',5'-bisphosphate => Orthophosphate + Adenosine 5-monophosphate in the chloroplast. adenosine-3',5'-bisphosphate 3'-phosphohydrolase (EC 3.1.3.7, 3.1.3.97), no gene assigned. Imported from aragem model, gpr from Uniprot
- Adenosine 5-monophosphate + 2 H+, proton + Sulfite + Thioredoxin disulfide => Adenosine 5-phosphosulfate + Thioredoxin in the chloroplast. AMP,sulfite:thioredoxin-disulfide oxidoreductase (adenosine-5'-phosphosulfate-forming) (EC 1.8.4.10), encoded by A0A1S3AZP0. Evidence and GPR from Uniprot or BRENDA
- Adenosine 5-triphosphate + 3 H+, proton + Adenosine 5-phosphosulfate => Adenosine 5-diphosphate + 3'-Phosphoadenylyl sulfate in the chloroplast. ATP:adenylylsulfate 3'-phosphotransferase (EC 2.7.1.25), encoded by At2g14750 or At5g67520 or At4g39940. Imported from aragem model, gpr from Uniprot
- H2O, water + 3'-Phosphoadenylyl sulfate => Orthophosphate + 4 H+, proton + Adenosine 5-phosphosulfate in the chloroplast. 3'-phospho-5'-adenylyl sulfate 3'-phosphohydrolase (EC 3.1.3.7), no gene assigned. Imported from aragem model, gpr from Uniprot
- 2 H+, proton + 2 Reduced ferredoxin + [PR0101] 1-Hydroxy-2-methyl-2-butenyl_4-diphosphate => H2O, water + [PR0101] Isopentenyl_diphosphate + 2 Oxidized ferredoxin in the chloroplast. isopentenyl-diphosphate:ferredoxin oxidoreductase (EC 1.17.7.4), encoded by ATTul_0_4G41950.
- H2O, water + Guanosine triphosphate => Orthophosphate + Guanosine diphosphate + H+, proton in the chloroplast. GTP phosphohydrolase (EC 3.6.1.5, 3.6.5.1, 3.6.5.2, 3.6.5.3), encoded by OtCpg00250. Imported from aragem model, gpr from Uniprot
- 2 H+, proton + 2 Reduced ferredoxin + [PR0101] 1-Hydroxy-2-methyl-2-butenyl_4-diphosphate => H2O, water + 2 Oxidized ferredoxin + Dimethylallyl_diphosphate in the chloroplast. dimethylallyl diphosphate:ferredoxin oxidoreductase (EC 1.17.7.4), encoded by ATTul_0_4G41950.
- H2O, water + Adenosine 5-phosphosulfate => Adenosine 5-monophosphate + Sulfate + 2 H+, proton in the chloroplast. adenylylsulfate sulfohydrolase (EC 3.6.2.1), encoded by At3g56490. Imported from aragem model, gpr from Uniprot
- H2O, water + Adenosine 5-monophosphate => Orthophosphate + Adenosine in the chloroplast. adenosine 5'-monophosphate phosphohydrolase (EC 3.1.3.5), encoded by GRMZM2G044819_T01.CDS or GRMZM2G044819_T02.CDS or GRMZM2G044819_T03.CDS. Evidence and GPR from Uniprot or BRENDA
- Adenosine 5-triphosphate + Adenosine => Adenosine 5-diphosphate + Adenosine 5-monophosphate + H+, proton in the chloroplast. ATP:adenosine 5'-phosphotransferase (EC 2.7.1.20), encoded by GRMZM2G144245_T01.CDS or GRMZM2G051842_T01.CDS or GRMZM2G171400_T01.CDS or GRMZM2G473104_T01.CDS or GRMZM2G072091_T01.CDS or GRMZM2G121128_T01.CDS or GRMZM2G051842_T02.CDS. Evidence and GPR from Uniprot or BRENDA
- H2O, water + Adenosine 5-monophosphate + H+, proton => Ammonia + Inosine 5-Monophosphate in the chloroplast. AMP aminohydrolase (EC 3.5.4.17, 3.5.4.6), encoded by Potri.006G102000 or Potri.016G119300 or Potri.010G034800. Evidence and GPR from Uniprot or BRENDA
- H2O, water + Nicotinamide adenine dinucleotide + H+, proton + Inosine 5-Monophosphate <=> Nicotinamide adenine dinucleotide - reduced + Xanthosine 5'-phosphate in the chloroplast. IMP:NAD+ oxidoreductase (EC 1.1.1.205), encoded by GRMZM2G035042_T01.CDS. Evidence and GPR from Uniprot or BRENDA
- H2O, water + Adenosine 5-triphosphate + Glutamine + Xanthosine 5'-phosphate => Diphosphate, Pyrophosphate + Adenosine 5-monophosphate + Glutamate + 2 H+, proton + GMP in the chloroplast. xanthosine-5'-phosphate:L-glutamine amido-ligase (AMP-forming) (EC 6.3.5.2), encoded by GRMZM2G029573_T02.CDS or GRMZM2G029573_T03.CDS or GRMZM2G029573_T04.CDS or GRMZM2G147450_T03.CDS or GRMZM2G147450_T01.CDS or GRMZM2G147450_T02.CDS or GRMZM2G029573_T01.CDS. Evidence and GPR from Uniprot or BRENDA
- H2O, water + Guanosine 3',5'-bis(diphosphate) <=> Diphosphate, Pyrophosphate + Guanosine diphosphate + H+, proton in the chloroplast. guanosine-3',5'-bis(diphosphate) 3'-diphosphohydrolase (EC 3.1.7.2), encoded by GRMZM2G086714_T01.CDS or GRMZM2G106931_T01.CDS. Evidence and GPR from Uniprot or BRENDA
- [PR0101] Isopentenyl_diphosphate + Neryl diphosphate <=> Diphosphate, Pyrophosphate + 2-cis,6-cis-Farnesyl diphosphate in the chloroplast. R12638 (EC 2.5.1.142, 2.5.1.92), encoded by K7WQ45.
- [PR0101] Isopentenyl_diphosphate + 2-cis,6-cis-Farnesyl diphosphate <=> Diphosphate, Pyrophosphate + Nerylneryl diphosphate in the chloroplast. R12639 (EC 2.5.1.142), encoded by K7WQ45.
- Nicotinamide adenine dinucleotide phosphate - reduced + 2 S-Adenosylmethionine + tRNA containing 6-isopentenyladenosine + Sulfur donor <=> Nicotinamide adenine dinucleotide phosphate + Adenosylhomocysteine + L-Methionine + H+, proton + 5'-Deoxyadenosine + 2-Methylthio-N6-dimethylallyladenine in tRNA in the chloroplast. tRNA (N6-dimethylallyladenosine):sulfur-donor,S-adenosyl-L-methionine C2-methylthiotransferase (EC 2.8.4.3), encoded by ATTul_0_4G43910.
- Nicotinamide adenine dinucleotide phosphate - reduced + S-Adenosylmethionine + tRNA containing 6-isopentenyladenosine + Sulfur donor <=> Nicotinamide adenine dinucleotide phosphate + L-Methionine + 5'-Deoxyadenosine + 2-Thio-N6-dimethylallyladenine in tRNA in the chloroplast. R10646 (EC 2.8.4.3), encoded by ATTul_0_4G43910.
- S-Adenosylmethionine + 2-Thio-N6-dimethylallyladenine in tRNA <=> Adenosylhomocysteine + H+, proton + 2-Methylthio-N6-dimethylallyladenine in tRNA in the chloroplast. R10647 (EC 2.8.4.3), encoded by ATTul_0_4G43910.
- Adenosine 5-triphosphate + 2 H+, proton + Bicarbonate => Adenosine 5-diphosphate + Carboxyphosphate in the chloroplast. ATP:HCO3- phosphotransferase (EC 6.3.5.5), encoded by ATTul_0_1G36750 or ATTul_0_3G36640.
- Ammonia + Carboxyphosphate => Orthophosphate + 3 H+, proton + Carbamate in the chloroplast. R10949 (EC 6.3.5.5), encoded by ATTul_0_1G36750 or ATTul_0_3G36640.
- H+, proton + Arogenate => H2O, water + CO2, carbon dioxide + Phenylalanine in the chloroplast. AGN dehydratase (EC 4.2.1.91), encoded by ATTul_0_1G17090 or ATTul_0_2G27140 or ATTul_0_3G16890 or ATTul_0_5G29270.
- H2O, water + Cys-Gly => Glycine + Cysteine in the chloroplast. L-cysteinylglycine dipeptidase (EC 3.4.11.1, 3.4.11.2, 3.4.11.23, 3.4.13.-), encoded by At4g30910 or At4g30920. Imported from aragem model, gpr from Uniprot
- Cysteine + [Protein]-L-cysteine <=> L-Alanine + [Protein]-S-sulfanyl-L-cysteine in the chloroplast. L-cysteine:sulfur-acceptor sulfurtransferase (EC 2.8.1.7), encoded by ATTul_0_1G17330.
- [Protein]-L-cysteine + [Enzyme]-S-sulfanylcysteine <=> [Enzyme]-cysteine + [Protein]-S-sulfanyl-L-cysteine in the chloroplast. [enzyme]-S-sulfanylcysteine:sulfur-acceptor sulfurtransferase (EC 2.8.1.7), encoded by ATTul_0_1G17330.
- [Protein]-S-sulfanyl-L-cysteine + Thioredoxin => H+, proton + Hydrosulfide + [Protein]-L-cysteine + Thioredoxin disulfide in the chloroplast. R12690 (EC 2.8.1.2), no gene assigned. Evidence and GPR from Uniprot or BRENDA
- Adenosine 5-triphosphate + Sulfate + H+, proton => Diphosphate, Pyrophosphate + Adenosine 5-phosphosulfate in the chloroplast. ATP sulfurylase (EC 2.7.7.4), encoded by ATTul_0_3G31980 or ATTul_0_4G22260 or ATTul_0_5G42660.
- 8 H+, proton + Nitrite + 6 Reduced ferredoxin => 2 H2O, water + Ammonia + 6 Oxidized ferredoxin in the chloroplast. Fd-NO2 reductase (EC 1.7.7.1), encoded by ATTul_0_2G16300.
- H2O, water + Nicotinamide adenine dinucleotide + 3-Aminopropanal => Nicotinamide adenine dinucleotide - reduced + H+, proton + beta-Alanine in the chloroplast. 3-aminopropanal:NAD+ oxidoreductase (EC 1.2.1.19, 1.2.1.3, 1.2.1.5), encoded by At4g34240 or At1g74920. Imported from aragem model, gpr from Uniprot
- 7 H+, proton + Sulfite + 6 Reduced ferredoxin => 3 H2O, water + 6 Oxidized ferredoxin + Hydrosulfide in the chloroplast. SO3 reductase (EC 1.8.7.1), encoded by ATTul_0_5G13360.
- H2O, water + 2 Nicotinamide adenine dinucleotide + L-histidinol => 2 Nicotinamide adenine dinucleotide - reduced + 2 H+, proton + L-Histidine in the chloroplast. L-histidinol:NAD+ oxidoreductase (EC 1.1.1.23), encoded by At5g63890. Imported from aragem model, gpr from Uniprot
- H+, proton + meso-Diaminopimelate => CO2, carbon dioxide + Lysine in the chloroplast. DAP decarboxylase (EC 4.1.1.20), encoded by ATTul_0_3G23400 or ATTul_0_5G19970.
- Nicotinamide adenine dinucleotide phosphate + Formate <=> Nicotinamide adenine dinucleotide phosphate - reduced + CO2, carbon dioxide in the chloroplast. formate:NADP+ oxidoreductase (EC 1.17.1.10), encoded by GRMZM2G085078_T01.CDS or GRMZM2G085078_T02.CDS. Evidence and GPR from Uniprot or BRENDA
- H+, proton + 2 Reduced ferredoxin + 2-C-Methyl-D-erythritol 2 4-cyclodiphosphate => H2O, water + 2 Oxidized ferredoxin + [PR0101] 1-Hydroxy-2-methyl-2-butenyl_4-diphosphate in the chloroplast. (E)-4-hydroxy-3-methylbut-2-enyl-diphosphate synthase (EC 1.17.7.1), no gene assigned.
- H2O, water + 1D-myo-Inositol 3-phosphate => Orthophosphate + 2 H+, proton + myo-Inositol in the chloroplast. 1D-myo-inositol 3-phosphate phosphohydrolase (EC 3.1.3.25), encoded by At1g31190 or At4g39120. Imported from aragem model, gpr from Uniprot
- S-Adenosylmethionine + Tetrahydropteroyltri-L-glutamate <=> Adenosylhomocysteine + H+, proton + 5-Methyltetrahydropteroyltri-L-glutamate in the chloroplast. adomet-dependent methyltransferase (EC 2.1.1.-), no gene assigned. see doi.org/10.1074/jbc.M313250200
- Nicotinamide adenine dinucleotide phosphate + H+, proton + Prephenate => Nicotinamide adenine dinucleotide phosphate - reduced + CO2, carbon dioxide + 3-(4-Hydroxyphenyl)pyruvate in the chloroplast. prephenate:NADP+ oxidoreductase(decarboxylating) (EC 1.3.1.13), no gene assigned. Imported from aragem model, gpr from Uniprot
- Adenosine 5-triphosphate + H+, proton + dGDP => Adenosine 5-diphosphate + dGTP in the chloroplast. ATP:dGDP phosphotransferase (EC 2.7.4.6), encoded by At4g11010 or At5g63310 or At4g23900.
- Phosphoenolpyruvate + 2 H+, proton + dGDP => Pyruvate + dGTP in the chloroplast. dGTP:pyruvate 2-O-phosphotransferase (EC 2.7.1.40), encoded by (At1g32440 and At3g22960) or (At3g22960 and At5g52920).
- (R)-S-Lactoylglutathione <=> Glutathione + H+, proton + Methylglyoxal in the chloroplast. (R)-S-Lactoylglutathione methylglyoxal-lyase (isomerizing) (EC 4.4.1.5), encoded by At1g67280.
- H2O, water + Glutathione => Glutamate + Cys-Gly in the chloroplast. glutathione gamma-glutamylaminopeptidase (EC 3.4.19.13), encoded by unknown gene. Evidence and GPR from Uniprot or BRENDA
- Glutamate + H+, proton <=> D-Glutamate in the chloroplast. glutamate racemase (EC 5.1.1.3), encoded by A0A9Q0BYR0. Evidence exists only for production of D-glutamate, so there must be some way to get rid of it
- Adenosine 5-triphosphate + H+, proton + Adenylyl selenate => Adenosine 5-diphosphate + 3'-Phosphoadenylyl selenate in the chloroplast. ATP:adenylylsulfate 3'-phosphotransferase (EC 2.7.1.25), encoded by At2g14750 or At5g67520 or At4g39940. Imported from aragem model, gpr from Uniprot
- Nicotinamide adenine dinucleotide phosphate - reduced + 3'-Phosphoadenylyl selenate => Nicotinamide adenine dinucleotide phosphate + 5 H+, proton + Selenite + Adenosine 3',5'-bisphosphate in the chloroplast. rxn11637, encoded by unknown gene. Evidence and GPR from Uniprot or BRENDA
- 3 H+, proton + [PR0101] Isopentenyl_diphosphate + Geranylgeranyl_diphosphate => Diphosphate, Pyrophosphate + all-trans-Pentaprenyl diphosphate in the chloroplast. geranylgeranyl-diphosphate:isopentenyl-diphosphate transtransferase (EC 2.5.1.81), encoded by A0A0U3BRC5. Imported from aragem model, gpr from Uniprot